KBase model GCF_000019845.1: Vitamin B6 metabolism
Organism: Beijerinckia indica subsp. indica ATCC 9039
8 reactions and 7 genes.
The model file names no subsystems; reactions are grouped by the subsystem or pathway that their identifiers have in BiGG, VMH, KEGG or MetaCyc, so a group may be only a fragment of its pathway.

1. pyridoxine 5'-phosphate synthase, EC 2.6.99.2
   1-deoxy-D-xylulose5-phosphate + 3-Amino-2-oxopropyl phosphate -> 2 H2O + Phosphate + H+ + Pyridoxine phosphate  (cytosol)
   Genes: BIND_RS12360

2. Pyridoxine 5-phosphate:oxygen oxidoreductase (deaminating), EC 1.4.3.5
   O2 + Pyridoxine phosphate -> Pyridoxal phosphate + H2O2  (cytosol)
   Genes: BIND_RS05625

3. D-erythrose 4-phosphate:NAD+ oxidoreductase, EC 1.2.1.72
   H2O + NAD + D-Erythrose4-phosphate -> NADH + 2 H+ + 4-Phosphoerythronate  (cytosol)
   Genes: BIND_RS17625

4. Pyridoxamine-5'-phosphate:oxygen oxidoreductase (deaminating), EC 1.4.3.5
   H2O + O2 + Pyridoxamine phosphate -> NH3 + Pyridoxal phosphate + H2O2  (cytosol)
   Genes: BIND_RS05625

5. NAD-dependent threonine 4-phosphate dehydrogenase, EC 1.1.1.262
   NAD + 4-(Phosphonooxy)-threonine <-> NADH + H+ + 2-Amino-3-oxo-4-phosphonooxybutyrate  (cytosol)
   Genes: BIND_RS16835 and BIND_RS16840

6. O-Phospho-4-hydroxy-L-threonine phospho-lyase (adding water), EC 4.2.3.1
   H2O + 4-(Phosphonooxy)-threonine -> Phosphate + 4-Hydroxy-L-threonine  (cytosol)
   Genes: BIND_RS03700

7. O-Phospho-4-hydroxy-L-threonine:2-oxoglutarate aminotransferase, EC 2.6.1.52
   2-Oxoglutarate + 4-(Phosphonooxy)-threonine <-> L-Glutamate + 2-Oxo-3-hydroxy-4-phosphobutanoate  (cytosol)
   Genes: BIND_RS06440

8. Pyridoxal 5-phosphate synthase
   L-Glutamine + Glyceraldehyde3-phosphate + D-Ribulose5-phosphate -> 3 H2O + Phosphate + Pyridoxal phosphate + L-Glutamate + H+  (cytosol)

Genes: BIND_RS12360, BIND_RS17625, BIND_RS05625, BIND_RS16835, BIND_RS16840, BIND_RS03700, BIND_RS06440